A KEGG organism pathway
Organism: Microbulbifer sp. SH-1 (Prokaryotes > Bacteria > other Gammaproteobacteria > Microbulbifer)
The steps and any description are KEGG's general ones. This genome's genes are matched to them by orthology.
Only part of this genome's gene assignments is listed here.

Reaction sequence 1 (genes listed for only part of it)
Step 1: UDP-N-acetyl-alpha-D-glucosamine => UDP-3-O-(3-hydroxytetradecanoyl)-N-acetylglucosamine. (3R)-3-Hydroxytetradecanoyl-[acyl-carrier protein] + UDP-N-acetyl-alpha-D-glucosamine <=> Acyl-carrier protein + UDP-3-O-(3-hydroxytetradecanoyl)-N-acetylglucosamine (R04567, EC 2.3.1.129). Catalysed by UDP-N-acetylglucosamine acyltransferase: lpxA (GNX18_02360).
Step 2: UDP-3-O-(3-hydroxytetradecanoyl)-N-acetylglucosamine => UDP-3-O-(3-hydroxytetradecanoyl)-D-glucosamine. Reaction R04587.
Step 3: UDP-3-O-(3-hydroxytetradecanoyl)-D-glucosamine => UDP-2,3-bis(3-hydroxytetradecanoyl)glucosamine. UDP-3-O-(3-hydroxytetradecanoyl)-D-glucosamine + (3R)-3-Hydroxytetradecanoyl-[acyl-carrier protein] <=> UDP-2,3-bis(3-hydroxytetradecanoyl)glucosamine + Acyl-carrier protein (R04550, EC 2.3.1.191). Catalysed by UDP-3-O-[3-hydroxymyristoyl] glucosamine N-acyltransferase: lpxD (GNX18_02350).
Step 4: UDP-2,3-bis(3-hydroxytetradecanoyl)glucosamine => Lipid X. Reaction R04549.
Step 5: UDP-2,3-bis(3-hydroxytetradecanoyl)glucosamine + Lipid X => Lipid A disaccharide. UDP-2,3-bis(3-hydroxytetradecanoyl)glucosamine + Lipid X <=> UDP + Lipid A disaccharide (R04606, EC 2.4.1.182). Catalysed by lipid-A-disaccharide synthase: lpxB (GNX18_02365).
Step 6: Lipid A disaccharide => 2,3,2'3'-Tetrakis(3-hydroxytetradecanoyl)-D-glucosaminyl-1,6-beta-D-glucosamine 1,4'-bisphosphate. ATP + Lipid A disaccharide <=> ADP + 2,3,2'3'-Tetrakis(3-hydroxytetradecanoyl)-D-glucosaminyl-1,6-beta-D-glucosamine 1,4'-bisphosphate (R04657, EC 2.7.1.130). Catalysed by tetraacyldisaccharide 4'-kinase: GNX18_05400.
Step 7: 2,3,2'3'-Tetrakis(3-hydroxytetradecanoyl)-D-glucosaminyl-1,6-beta-D-glucosamine 1,4'-bisphosphate => 3-Deoxy-D-manno-octulosonyl-lipid IV(A). Reaction R04658.
Step 8: 3-Deoxy-D-manno-octulosonyl-lipid IV(A) => KDO2-lipid IVA. Reaction R05074.
Step 9: KDO2-lipid IVA => Lauroyl-KDO2-lipid IV(A). Dodecanoyl-[acyl-carrier protein] + KDO2-lipid IVA <=> Lauroyl-KDO2-lipid IV(A) + Acyl-carrier protein (R05146, EC 2.3.1.241). Catalysed by Kdo2-lipid IVA lauroyltransferase/acyltransferase: GNX18_13740.
Step 10: Lauroyl-KDO2-lipid IV(A) => KDO2-lipid A. Reaction R05075.

Further reactions
- Octadecanoyl-[acyl-carrier protein] + H. pylori KDO2-lipid IVA <=> Stearoyl-KDO2-lipid IVA + Acyl-carrier protein (R12193, EC 2.3.1.-). Catalysed by Kdo2-lipid IVA lauroyltransferase/acyltransferase: GNX18_13740.

Name of this pathway: Lipopolysaccharide biosynthesis - Microbulbifer sp. SH-1
KEGG pathway micl00540
Class: Metabolism > Glycan biosynthesis and metabolism
